One subsystem of KBase model GCF_000024505.1, a genome-scale metabolic model of Anaplasma centrale str. Israel: 13 reactions and 7 genes.
The model file names no subsystems; reactions are grouped by the subsystem or pathway that their identifiers have in BiGG, VMH, KEGG or MetaCyc, so a group may be only a fragment of its pathway.

reaction | equation | compartment | EC | gene rule | PMID
solanesyl-diphosphate:4-hydroxybenzoate nonaprenyltransferase | 4-Hydroxybenzoate + Solanesyl diphosphate ⇌ PPi + H+ + Nonaprenyl-4-hydroxybenzoate | cytosol | 2.5.1.39 | ACIS_RS01970 | -
L-Tyrosine:2-oxoglutarate aminotransferase | 2-Oxoglutarate + L-Tyrosine ⇌ L-Glutamate + p-hydroxyphenylpyruvate | cytosol | 2.6.1.1, 2.6.1.5, 2.6.1.57 | ACIS_RS03310 | -
all-trans-octaprenyl-diphosphate:4-hydroxybenzoate 3-octaprenyltransferase | 4-Hydroxybenzoate + Farnesylfarnesylgeraniol → PPi + H+ + 3-Octaprenyl-4-hydroxybenzoate | cytosol | 2.5.1.-, 2.5.1.39 | ACIS_RS01970 | -
3-octaprenyl-4-hydroxybenzoate carboxy-lyase | H+ + 3-Octaprenyl-4-hydroxybenzoate → CO2 + 2-Octaprenylphenol | cytosol | 4.1.1.- | ACIS_RS00625 or ACIS_RS02755 | -
rxn03394 | NADPH + O2 + H+ + 2-Octaprenylphenol → H2O + NADP + 2-Octaprenyl-6-hydroxyphenol | cytosol | 1.14.13.- | ACIS_RS03755 | -
S-adenosyl-L-methionine:3-(all-trans-octaprenyl)benzene-1,2-diol 2-O-methyltransferase | S-Adenosyl-L-methionine + 2-Octaprenyl-6-hydroxyphenol ⇌ S-Adenosyl-homocysteine + H+ + 2-Octaprenyl-6-methoxyphenol | cytosol | 2.1.1.222 | ACIS_RS03090 | -
3-demethylubiquinone-9 3-o-methyltransferase | S-Adenosyl-L-methionine + 2-Octaprenyl-3-methyl-5-hydroxy-6-methoxy-1,4-benzoquinone ⇌ S-Adenosyl-homocysteine + H+ + Ubiquinone-8 | cytosol | 2.1.1.64 | ACIS_RS03090 | -
Chorismate hydroxymutase | Chorismate → Isochorismate | cytosol | 5.4.4.2, 5.4.99.6 | - | -
(1R,6R)-6-hydroxy-2-succinylcyclohexa-2,4-diene-1-carboxylate hydrolyase (2-succinylbenzoate-forming) | SHCHC → H2O + Succinylbenzoate | cytosol | 4.2.1.113 | - | -
O-Succinylbenzoate:CoA ligase (AMP-forming) | ATP + CoA + Succinylbenzoate → PPi + AMP + H+ + Succinylbenzoyl-CoA | cytosol | 6.2.1.26 | - | -
O-Succinylbenzoyl-CoA 1,4-dihydroxy-2-naphthoate-lyase | Succinylbenzoyl-CoA → CoA + 1-4-Dihydroxy-2-naphthoate | cytosol | 4.1.3.36 | - | -
rxn03397_c0 | S-Adenosyl-L-methionine + 2-Octaprenyl-6-methoxy-1,4-benzoquinone → S-Adenosyl-homocysteine + H+ + 2-Octaprenyl-3-methyl-6-methoxy-1,4-benzoquinone | cytosol | 2.1.1.201 | - | -
2-Octaprenyl-3-methyl-6-methoxy-1,4-benzoquinone ,NADPH2:oxygen oxidoreductase | NADPH + O2 + H+ + 2-Octaprenyl-3-methyl-6-methoxy-1,4-benzoquinone → H2O + NADP + 2-Octaprenyl-3-methyl-5-hydroxy-6-methoxy-1,4-benzoquinone | cytosol | 1.14.13.- | ACIS_RS03925 | -

Genes: ACIS_RS03090, ACIS_RS01970, ACIS_RS03310, ACIS_RS03925, ACIS_RS00625, ACIS_RS02755, ACIS_RS03755

Subsystem: Ubiquinone and other terpenoid-quinone biosynthesis